One subsystem of AGORA2 Dorea sp D27, a genome-scale metabolic model of Dorea sp D27, version 2.01: 16 reactions.

1. Chorismate pyruvate lyase, EC 4.1.3.40
   chorismate -> 4-hydroxybenzoate + Pyruvate  (cytosol)
   MetaNetX MNXR1161

2. Hydroxybenzoate octaprenyltransferase, EC 2.5.1.39
   4-hydroxybenzoate + all-trans-Octaprenyl diphosphate -> 3-Octaprenyl-4-hydroxybenzoate + Diphosphate  (cytosol)
   MetaNetX MNXR55621

3. Octaprenyl-hydroxybenzoate decarboxylase, EC 4.1.1.-
   3-Octaprenyl-4-hydroxybenzoate + H+ -> 2-Octaprenylphenol + CO2  (cytosol)
   MetaNetX MNXR3978

4. 2-Octaprenylphenol hydroxylase (anaerobic)
   2-Octaprenylphenol + 2 ATP + 3 H2O + NAD+ -> 2-Octaprenyl-6-hydroxyphenol + 2 ADP + 3 H+ + NADH + 2 phosphate  (cytosol)
   MetaNetX MNXR3981

5. 2-octaprenyl-6-hydroxyphenol methylase, EC 2.1.1.222, 2.1.1.64
   2-Octaprenyl-6-hydroxyphenol + S-Adenosyl-L-methionine -> 2-Octaprenyl-6-methoxyphenol + S-Adenosyl-L-homocysteine + H+  (cytosol)
   MetaNetX MNXR3953

6. 2-octaprenyl-6-methoxyphenol hydroxylase (anaerobic), EC 1.14.13.-
   2-Octaprenyl-6-methoxyphenol + 2 ATP + 3 H2O + NAD+ -> 2-Octaprenyl-6-methoxy-1,4-benzoquinol + 2 ADP + 3 H+ + NADH + 2 phosphate  (cytosol)

7. 2-Octaprenyl-6-methoxy-benzoquinol methylase, EC 2.1.1.201
   2-Octaprenyl-6-methoxy-1,4-benzoquinol + S-Adenosyl-L-methionine -> 2-Octaprenyl-3-methyl-6-methoxy- 1,4-benzoquinol + S-Adenosyl-L-homocysteine + H+  (cytosol)
   MetaNetX MNXR69584

8. 2-Octaprenyl-3-methyl-6-methoxy-1,4-benzoquinol hydroxylase (anaerobic), EC 1.14.13.-
   2-Octaprenyl-3-methyl-6-methoxy- 1,4-benzoquinol + 2 ATP + 3 H2O + NAD+ -> 2-Octaprenyl-3-methyl-5-hydroxy-6-methoxy-1,4-benzoquinol + 2 ADP + 3 H+ + NADH + 2 phosphate  (cytosol)
   MetaNetX MNXR69587

9. 3-Dimethylubiquinonol 3-methyltransferase, EC 2.1.1.64
   2-Octaprenyl-3-methyl-5-hydroxy-6-methoxy-1,4-benzoquinol + S-Adenosyl-L-methionine -> S-Adenosyl-L-homocysteine + H+ + Ubiquinol-8  (cytosol)
   MetaNetX MNXR1632

10. 2 succinyl 6 hydroxy 2 4 cyclohexadiene 1 carboxylate synthase, EC 4.2.99.20, 2.2.1.9
   2-Oxoglutarate + H+ + Isochorismate <-> 2-Succinyl-6-hydroxy-2,4-cyclohexadiene-1-carboxylate + CO2 + Pyruvate  (cytosol)
   MetaNetX MNXR27537

11. O-succinylbenzoate-CoA synthase, EC 4.2.1.-
   2-Succinyl-6-hydroxy-2,4-cyclohexadiene-1-carboxylate -> H2O + o-Succinylbenzoate  (cytosol)
   MetaNetX MNXR4945

12. o-succinylbenzoate-CoA ligase, EC 6.2.1.26
   ATP + CoA + o-Succinylbenzoate -> AMP + Diphosphate + O-Succinylbenzoyl-CoA  (cytosol)
   MetaNetX MNXR4944

13. naphthoate synthase, EC 4.1.3.36
   O-Succinylbenzoyl-CoA -> CoA + 1,4-Dihydroxy-2-naphthoate  (cytosol)
   MetaNetX MNXR3857

14. 1,4-dihydroxy-2-naphthoate octaprenyltransferase, EC 2.5.1.74
   1,4-Dihydroxy-2-naphthoate + H+ + all-trans-Octaprenyl diphosphate -> 2-Demethylmenaquinol 8 + CO2 + Diphosphate  (cytosol)
   MetaNetX MNXR55224

15. S-adenosylmethione:2-demthylmenaquinole methyltransferase (menaquinone 8), EC 2.1.1.163
   2-Demethylmenaquinol 8 + S-Adenosyl-L-methionine -> S-Adenosyl-L-homocysteine + H+ + Menaquinol 8  (cytosol)
   MetaNetX MNXR710

16. isochorismate synthase, EC 5.4.99.6
   chorismate <-> Isochorismate  (cytosol)
   MetaNetX MNXR3070

Subsystem: Ubiquinone and other terpenoid-quinone biosynthesis